One subsystem of AGORA2 Staphylococcus epidermidis BCM HMP0060, a genome-scale metabolic model of Staphylococcus epidermidis BCM HMP0060, version 2.01: 4 reactions and 6 genes.

1. Retinol Dehydrogenase (All-Trans), EC 1.1.1.1, 1.1.1.105
   Nicotinamide adenine dinucleotide + All-trans-Retinol <-> proton + Nicotinamide adenine dinucleotide - reduced + All-trans-Retinal  (cytosol)
   Genes: HMPREF0789_RS06835 or HMPREF0789_RS07400 or EQW00_RS02195 [WP_002456033.1]

2. Retinol Isomerase (11-Cis), EC 5.2.1.7
   All-trans-Retinol <-> 11-cis-retinol  (cytosol)
   Genes: tpiA [WP_001829574.1]

3. Long-Chain-Alcohol O-Fatty-Acyltransferase, EC 2.3.1.75, 2.3.1.76, 2.3.1.135
   Palmitoyl-CoA (n-C16:0CoA) + 11-cis-retinol <-> 11-Cis-Retinyl-Palmitate + Coenzyme A  (cytosol)
   Genes: HMPREF0789_RS07495 or pta [WP_001832032.1]

4. Acyl-CoA:retinol O-acyltransferase
   Acyl coenzyme A + All-trans-Retinol <-> Retinyl Ester + Coenzyme A + proton  (cytosol)
   Genes: HMPREF0789_RS07495 or pta [WP_001832032.1]

Genes: HMPREF0789_RS07495, pta, HMPREF0789_RS06835, HMPREF0789_RS07400, EQW00_RS02195, tpiA

Subsystem: Vitamin A metabolism